Nicotinate and nicotinamide metabolism in an organism or community that the file does not name
Subsystem of SRR9206489.asm1 (Gibbons-Lab/2021_microbiome_course_data), a genome-scale metabolic model of an organism or community that the file does not name. It holds 3 reactions and 2 genes.
The model file names no subsystems; reactions are grouped by the subsystem or pathway that their identifiers have in BiGG, VMH, KEGG or MetaCyc, so a group may be only a fragment of its pathway.

reaction | equation | compartment | EC | gene rule | PMID
L-aspartate oxidase | L-Aspartate + NAD+ -> 2 H+ + Iminoaspartate + NADH | cytosol | 1.4.1.21 | k141_93_70 | -
L-aspartate oxidase | L-Aspartate + NADP+ -> 2 H+ + Iminoaspartate + NADPH | cytosol | 1.4.1.21 | k141_93_70 | -
NAPRTase (rev) | H+ + Nicotinate + 5-Phospho-alpha-D-ribose 1-diphosphate <-> Nicotinate D-ribonucleotide + Diphosphate | cytosol | 2.4.2.11 | k141_63_21 | -

Genes: k141_93_70, k141_63_21